1930012.0 (lanl/friendlyNets): Porphyrin and chlorophyll metabolism
Organism: Christensenellaceae bacterium Phil1
16 reactions and 2 genes.
The model file names no subsystems; reactions are grouped by the subsystem or pathway that their identifiers have in BiGG, VMH, KEGG or MetaCyc, so a group may be only a fragment of its pathway.

1. (S)-4-Amino-5-oxopentanoate 4,5-aminomutase (rxn01629_c0), EC 5.4.3.8
   5-Aminolevulinate <=> L-Glutamate1-semialdehyde  (cytosol)
   Genes: MCI7530512.1

2. 5-aminolevulinate hydro-lyase (adding 5-aminolevulinate and cyclizing; porphobilinogen-forming) (rxn00029_c0), EC 4.2.1.24
   2 5-Aminolevulinate => 2 H2O + H+ + Porphobilinogen  (cytosol)

3. porphobilinogen:(4-[2-carboxyethyl]-3-[carboxymethyl]pyrrol-2-yl)methyltransferase (hydrolysing) (rxn00060_c0), EC 2.5.1.61, 4.3.1.8
   4 Porphobilinogen + H2O => Hydroxymethylbilane + 4 NH3  (cytosol)

4. Hydroxymethylbilane hydro-lyase(cyclizing) (rxn02264_c0), EC 4.2.1.75
   Hydroxymethylbilane => UroporphyrinogenIII + H2O  (cytosol)

5. S-Adenosyl-L-methionine:uroporphyrin-III C-methyltransferase (rxn02287_c0), EC 2.1.1.107
   2 S-Adenosyl-L-methionine + UroporphyrinogenIII => 2 S-Adenosyl-homocysteine + H+ + Precorrin 2  (cytosol)

6. S-Adenosyl-L-methionine:uroporphyrin-III C-methyltransferase (rxn02774_c0), EC 1.3.1.76
   Precorrin 2 + NAD => Sirohydrochlorin + NADH + 2 H+  (cytosol)

7. S-Adenosyl-L-methionine:uroporphyrin-III C-methyltransferase (rxn02056_c0), EC 4.99.1.4
   Sirohydrochlorin + Fe2+ => 2 H+ + Siroheme  (cytosol)

8. ATP:cobinamide Cobeta-adenosyltransferase (rxn05029_c0), EC 2.5.1.17
   ATP + H+ + Cobinamide => Triphosphate + Adenosyl cobinamide  (cytosol)

9. Adenosyl cobinamide kinase (rxn03536_c0), EC 2.7.1.156
   Adenosyl cobinamide + ATP => Adenosyl cobinamide phosphate + ADP + H+  (cytosol)

10. Adenosyl cobinamide phosphate guanyltransferase (rxn03537_c0), EC 2.7.7.62
   GTP + Adenosyl cobinamide phosphate => Adenosylcobinamide-GDP + PPi + H+  (cytosol)

11. Adenosylcobalamin 5'-phosphate synthase (rxn03538_c0), EC 2.7.8.26
   alpha-Ribazole + Adenosylcobinamide-GDP => H+ + GMP + Calomide  (cytosol)

12. Nicotinate-nucleotide:dimethylbenzimidazole phospho-D-ribosyltransferase (rxn02897_c0), EC 2.4.2.21
   Nicotinate ribonucleotide + Dimethylbenzimidazole => H+ + Niacin + alpha-Ribazole 5'-phosphate  (cytosol)

13. alpha-ribazole 5-phosphate phosphatase (rxn03150_c0), EC 3.1.3.73
   alpha-Ribazole 5'-phosphate + H2O => alpha-Ribazole + Phosphate  (cytosol)

14. 7(1)-hydroxychlorophyll-a:NAD+ oxidoreductase (rxn15939_c0), EC 1.1.1.294
   NAD + 7(1)-Hydroxychlorophyll a => NADH + H+ + Chlorophyll b  (cytosol)

15. L-Glutamate:tRNA(Glu) ligase (AMP-forming) (rxn06937_c0), EC 6.1.1.17, 6.1.1.24
   tRNA-Glu + ATP + L-Glutamate => L-Glutamyl-tRNA-Glu + PPi + AMP + H+  (cytosol)
   Genes: MCI7530859.1 or MCI7530859.1

16. L-glutamate-semialdehyde: NADP+ oxidoreductase(L-glutamyl-tRNA(Glu)-forming) (rxn06591_c0), EC 1.2.1.70
   NADPH + H+ + L-Glutamyl-tRNA-Glu => NADP + L-Glutamate1-semialdehyde + tRNA-Glu  (cytosol)